superpathway of pyrimidine deoxyribonucleotides de novo biosynthesis (E. coli) in an organism or community that the file does not name
Subsystem of HS (PaulineGHG/aucomana), a genome-scale metabolic model of an organism or community that the file does not name. It holds 13 reactions and 15 genes.

1. ribonucleoside-diphosphate reductase (CDPREDUCT-RXN)
   CDP + a reduced thioredoxin => dCDP + an oxidized thioredoxin + H2O  (cytosol)
   Genes: (CP000802_1_2802) or (CP000802_1_2365) or (CP000802_1_2364) or (CP000802_1_2801) or (CP000802_1_2920)

2. nucleoside diphosphate kinase (DCDPKIN-RXN)
   dCDP + ATP => dCTP + ADP  (cytosol)
   Genes: CP000802_1_2656

3. deoxycytidine triphosphate deaminase (DCTP-DEAM-RXN)
   H+ + dCTP + H2O => ammonium + dUTP  (cytosol)
   Genes: CP000802_1_2193

4. dUTP diphosphatase (DUTP-PYROP-RXN)
   dUTP + H2O => H+ + dUMP + diphosphate  (cytosol)
   Genes: CP000802_1_3851

5. thymidylate synthase (THYMIDYLATESYN-RXN)
   dUMP + a 5,10-methylenetetrahydrofolate => dTMP + a 7,8-dihydrofolate  (cytosol)
   Genes: (CP000802_1_4071) or (CP000802_1_2966)

6. flagellar L-ring protein FlgH (DTMPKI-RXN)
   ATP + dTMP => ADP + dTDP  (cytosol)
   Genes: (CP000802_1_1214) or (CP000802_1_1215) or (CP000802_1_1196) or (CP000802_1_1160)

7. nucleoside diphosphate kinase (DTDPKIN-RXN)
   dTDP + ATP => dTTP + ADP  (cytosol)
   Genes: CP000802_1_2656

8. ribonucleoside-diphosphate reductase (RIBONUCLEOSIDE-DIP-REDUCTII-RXN)
   CDP + a reduced NrdH glutaredoxin-like protein => dCDP + an oxidized NrdH glutaredoxin-like protein + H2O  (cytosol)
   Genes: (CP000802_1_2801) or (CP000802_1_2365) or (CP000802_1_2802) or (CP000802_1_2364) or (CP000802_1_2920)

9. ribonucleoside-diphosphate reductase (RXN0-722)
   UDP + a reduced NrdH glutaredoxin-like protein => dUDP + an oxidized NrdH glutaredoxin-like protein + H2O  (cytosol)
   Genes: (CP000802_1_2364) or (CP000802_1_2802) or (CP000802_1_2365) or (CP000802_1_2801) or (CP000802_1_2920)

10. nucleoside diphosphate kinase (DUDPKIN-RXN)
   dUDP + ATP => dUTP + ADP  (cytosol)
   Genes: CP000802_1_2656

11. anaerobic ribonucleoside-triphosphate reductase (RXN0-723)
   H+ + formate + CTP => CO2 + dCTP + H2O  (cytosol)
   Genes: CP000802_1_4491

12. anaerobic ribonucleoside-triphosphate reductase (RXN0-724)
   formate + UTP + H+ => dUTP + CO2 + H2O  (cytosol)
   Genes: CP000802_1_4491

13. ribonucleoside-diphosphate reductase (UDPREDUCT-RXN)
   UDP + a reduced thioredoxin => dUDP + an oxidized thioredoxin + H2O  (cytosol)
   Genes: (CP000802_1_2801) or (CP000802_1_2365) or (CP000802_1_2802) or (CP000802_1_2364) or (CP000802_1_2920)

Genes: CP000802_1_2802, CP000802_1_2365, CP000802_1_2364, CP000802_1_2801, CP000802_1_2920, CP000802_1_2656, CP000802_1_2193, CP000802_1_1214, CP000802_1_1215, CP000802_1_1196, CP000802_1_1160, CP000802_1_3851, CP000802_1_4491, CP000802_1_4071, CP000802_1_2966